MYb375 (Mvgnu/glyclact): Inorganic Ion Transport and Metabolism
Organism: an organism or community that the file does not name
98 reactions and 96 genes.
The model file names no subsystems; reactions are grouped by the subsystem or pathway that their identifiers have in BiGG, VMH, KEGG or MetaCyc, so a group may be only a fragment of its pathway.

reaction | equation | compartment | EC | gene rule | PMID
Arsenate reductase | Arsenate + 2 Reduced glutathione + 2 H+ → Arsenite + Oxidized glutathione + H2O | cytosol | 1.20.4.1 | NOEGBLFC_04349 or (NOEGBLFC_00992 and NOEGBLFC_03536) | -
Calcium (Ca+2) transport out via proton antiport (periplasm) | Calcium [cytosol] + H+ [periplasm] → Calcium [periplasm] + H+ [cytosol] | several | - | NOEGBLFC_02968 | -
Calcium / sodium antiporter (1:1) | Calcium [cytosol] + Sodium [periplasm] ⇌ Calcium [periplasm] + Sodium [cytosol] | several | - | NOEGBLFC_01393 | -
Cuprous Oxidase (Cu+1) | 4 Cu+ + 4 H+ + O2 → 4 Copper + 2 H2O | periplasm | 1.16.3 | NOEGBLFC_01177 | -
Copper transport in via permease (no H+) | Copper [periplasm] → Copper [cytosol] | several | - | - | -
Copper (Cu+2) ABC transporter (periplasm) | ATP [cytosol] + Copper [cytosol] + H2O [cytosol] → ADP [cytosol] + Copper [periplasm] + H+ [cytosol] + Phosphate [cytosol] | several | 3.6.3.4 | NOEGBLFC_00145 | -
23dhbsz3  Fe III import | 2-3-dihydroxybenzoylserine trimer-Fe-III [extracellular space] + H+ [periplasm] → 2-3-dihydroxybenzoylserine trimer-Fe-III [periplasm] + H+ [cytosol] | several | - | (NOEGBLFC_01563 and NOEGBLFC_01564 and NOEGBLFC_03555) or (NOEGBLFC_01563 and NOEGBLFC_01564 and NOEGBLFC_01654 and NOEGBLFC_03555) | -
23dhbsz3 Fe III transport via ABC system periplasm | ATP [cytosol] + 2-3-dihydroxybenzoylserine trimer-Fe-III [periplasm] + H2O [cytosol] → ADP [cytosol] + 2-3-dihydroxybenzoylserine trimer-Fe-III [cytosol] + H+ [cytosol] + Phosphate [cytosol] | several | - | NOEGBLFC_02754 and NOEGBLFC_02755 and NOEGBLFC_02756 and NOEGBLFC_03882 | -
Fe(III)-(2,3-dihydroxybenzoylserine)3 reductase via NADPH | 2 2-3-dihydroxybenzoylserine trimer-Fe-III + NADPH → 2 2-3-dihydroxybenzoylserine trimer + 2 Fe2+ + 3 H+ + NADP+ | cytosol | - | NOEGBLFC_03962 | -
23DHBS polymer hydrolase | 2-3-dihydroxybenzoylserine trimer + H2O → 2-3-dihydroxybenzoylserine dimer + 2,3-dihydroxybenzoylserine + H+ | cytosol | - | NOEGBLFC_02759 | -
23DHBS polymer hydrolase | 2-3-dihydroxybenzoylserine dimer + H2O → 2 2,3-dihydroxybenzoylserine + H+ | cytosol | - | NOEGBLFC_02759 | -
Iron (Fe+2) transport out via proton antiport (periplasm) | Fe2+ [cytosol] + H+ [periplasm] → Fe2+ [periplasm] + H+ [cytosol] | several | - | NOEGBLFC_01301 | -
Iron (II) transport via ABC system (periplasm) | ATP [cytosol] + Fe2+ [periplasm] + H2O [cytosol] → ADP [cytosol] + Fe2+ [cytosol] + H+ [cytosol] + Phosphate [cytosol] | several | - | NOEGBLFC_00095 or NOEGBLFC_04394 or (NOEGBLFC_03803 and NOEGBLFC_03804 and NOEGBLFC_03805 and NOEGBLFC_03806) | -
Ferroxidase | 4 Fe2+ + 4 H+ + O2 → 4 Iron (Fe3+) + 2 H2O | cytosol | 1.16.3.1 | NOEGBLFC_00757 | -
Iron (II) transport in via proton symport (periplasm) | Fe2+ [periplasm] + H+ [periplasm] → Fe2+ [cytosol] + H+ [cytosol] | several | - | NOEGBLFC_04271 | -
Ferroxidase | 4 Fe2+ + 4 H+ + O2 → 4 Iron (Fe3+) + 2 H2O | periplasm | 1.16.3.1 | NOEGBLFC_01177 | -
Iron (III) transport via ABC system (periplasm to cytoplasm) | ATP [cytosol] + Iron (Fe3+) [periplasm] + H2O [cytosol] → ADP [cytosol] + Iron (Fe3+) [cytosol] + H+ [cytosol] + Phosphate [cytosol] | several | 3.6.3.30 | NOEGBLFC_00159 or NOEGBLFC_01598 or (NOEGBLFC_00159 and NOEGBLFC_00161) | -
Fe3dhbzs3 Fe III reduction and offloading | FADH2 + 2 2-3-dihydroxybenzoylserine trimer-Fe-III → 2 2-3-dihydroxybenzoylserine trimer + FAD + 2 Fe2+ + 4 H+ | cytosol | - | NOEGBLFC_02759 | -
Fe3dhbzs3 Fe III reduction and offloading | 2 2-3-dihydroxybenzoylserine trimer-Fe-III + Reduced FMN → 2 2-3-dihydroxybenzoylserine trimer + 2 Fe2+ + FMN C17H19N4O9P + 4 H+ | cytosol | - | NOEGBLFC_02759 | -
Fe3dhbzs3 Fe III reduction and offloading | 2 2-3-dihydroxybenzoylserine trimer-Fe-III + Reduced riboflavin → 2 2-3-dihydroxybenzoylserine trimer + 2 Fe2+ + 4 H+ + Riboflavin C17H20N4O6 | cytosol | - | NOEGBLFC_02759 | -
FMNH2-dependent monooxygenase | Reduced FMN + Isethionic acid + O2 → FMN C17H19N4O9P + Glycolaldehyde + H2O + H+ + Sulfite | cytosol | 1.14.14.5 | NOEGBLFC_00867 or NOEGBLFC_03328 or NOEGBLFC_03466 | -
FMNH2-dependent monooxygenase (methanesulfonate) | Reduced FMN + Methanesulfonate + O2 → Formaldehyde + FMN C17H19N4O9P + H2O + H+ + Sulfite | cytosol | 1.14.14.34, 1.14.14.5 | NOEGBLFC_00867 | -
FMNH2-dependent monooxygenase (ethanesulfonate) | Ethanesulfonate + Reduced FMN + O2 → Acetaldehyde + FMN C17H19N4O9P + H2O + H+ + Sulfite | cytosol | - | NOEGBLFC_00867 | -
FMNH2-dependent monooxygenase (butanesulfonate) | Butanesulfonate + Reduced FMN + O2 → Butanal + FMN C17H19N4O9P + H2O + H+ + Sulfite | cytosol | 1.14.14.5 | NOEGBLFC_00867 | -
FMNH2-dependent monooxygenase (sulfoacetate) | Reduced FMN + O2 + Sulfoacetate → FMN C17H19N4O9P + Glyoxylate + H2O + H+ + Sulfite | cytosol | - | NOEGBLFC_00867 | -
Ferric-dicitrate reductase via nadph | 2 Fe(III)dicitrate + NADPH → 4 Citrate + 2 Fe2+ + H+ + NADP+ | cytosol | - | NOEGBLFC_03962 | -
Staphyloferrin A synthase | 2 ATP + 2 Citrate + 3 H+ + Ornithine → 2 AMP + 2 Diphosphate + Staphyloferrin A | cytosol | - | - | -
Iron transport from ferric-dicitrate via ABC system (periplasm) | ATP [cytosol] + Fe(III)dicitrate [periplasm] + H2O [cytosol] → ADP [cytosol] + 2 Citrate [cytosol] + Iron (Fe3+) [cytosol] + H+ [cytosol] + Phosphate [cytosol] | several | - | NOEGBLFC_00283 and NOEGBLFC_01140 and NOEGBLFC_01142 | -
Fe-enterobactin transport via ABC system (periplasm) | ATP [cytosol] + Fe-enterobactin [periplasm] + H2O [cytosol] → ADP [cytosol] + Fe-enterobactin [cytosol] + H+ [cytosol] + Phosphate [cytosol] | several | 3.6.3.34 | NOEGBLFC_02754 and NOEGBLFC_02755 and NOEGBLFC_02756 and NOEGBLFC_03882 | -
Enterochelin Esterase (Fe containing) | Fe-enterobactin + 3 H2O → 3 2,3-dihydroxybenzoylserine + Iron (Fe3+) + 2 H+ | cytosol | - | NOEGBLFC_02759 | -
Enterochelin Esterase (Fe containing) | Fe-enterobactin + H2O + H+ → 2-3-dihydroxybenzoylserine trimer-Fe-III | cytosol | - | NOEGBLFC_02759 | -
Fe-enterobactin reduction (Fe(III)-unloading) | FADH2 + 2 Fe-enterobactin → 2 Enterochelin + FAD + 2 Fe2+ + 2 H+ | cytosol | - | NOEGBLFC_02759 | -
Enterochelin Esterase | Enterochelin + 3 H2O → 3 2,3-dihydroxybenzoylserine + 2 H+ | cytosol | 3.1.1 | NOEGBLFC_02759 | -
Enterobactin hydrolase | Enterochelin + H2O → 2-3-dihydroxybenzoylserine trimer | cytosol | - | NOEGBLFC_02759 | -
Fe-enterobactin reduction (Fe(III)-unloading) | 2 Fe-enterobactin + Reduced FMN → 2 Enterochelin + 2 Fe2+ + FMN C17H19N4O9P + 2 H+ | cytosol | - | NOEGBLFC_02759 | -
Fe-enterobactin reduction (Fe(III)-unloading) | 2 Fe-enterobactin + Reduced riboflavin → 2 Enterochelin + 2 Fe2+ + 2 H+ + Riboflavin C17H20N4O6 | cytosol | - | NOEGBLFC_02759 | -
Fe-enterobactin reduction via nadph | 2 Fe-enterobactin + NADPH → 2 Enterochelin + 2 Fe2+ + H+ + NADP+ | cytosol | - | NOEGBLFC_03962 | -
Enterochelin transport (secretion periplasm) | Enterochelin [periplasm] + H+ [periplasm] → Enterochelin [extracellular space] + H+ [cytosol] | several | - | NOEGBLFC_01534 | -
Ferroxamine transport via ABC system (periplasm) | ATP [cytosol] + Generic ferrioxamine-Fe-III [periplasm] + H2O [cytosol] → ADP [cytosol] + Generic ferrioxamine-Fe-III [cytosol] + H+ [cytosol] + Phosphate [cytosol] | several | - | NOEGBLFC_01140 and NOEGBLFC_01141 and NOEGBLFC_01142 | -
Ferroxamine reductase | FADH2 + 2 Generic ferrioxamine-Fe-III → FAD + 2 Fe2+ + 2 Ferroxamine minus Fe(3) + 2 H+ | cytosol | - | NOEGBLFC_02433 or NOEGBLFC_03834 | -
Ferroxamine (minus Fe3) secretion (to periplasm) | Ferroxamine minus Fe(3) [cytosol] + H+ [periplasm] → Ferroxamine minus Fe(3) [periplasm] + H+ [cytosol] | several | - | - | -
Ferroxamine (minus Fe3) secretion (to extracellular) | Ferroxamine minus Fe(3) [periplasm] + H+ [periplasm] → Ferroxamine minus Fe(3) [extracellular space] + H+ [cytosol] | several | - | - | -
Ferroxamine reductase | 2 Generic ferrioxamine-Fe-III + Reduced FMN → 2 Fe2+ + 2 Ferroxamine minus Fe(3) + FMN C17H19N4O9P + 2 H+ | cytosol | - | NOEGBLFC_02433 or NOEGBLFC_03834 | -
Ferroxamine reductase | 2 Generic ferrioxamine-Fe-III + Reduced riboflavin → 2 Fe2+ + 2 Ferroxamine minus Fe(3) + 2 H+ + Riboflavin C17H20N4O6 | cytosol | - | NOEGBLFC_02433 or NOEGBLFC_03834 | -
Mercury (Hg+2) ABC transporter (periplasm) | ATP [cytosol] + H2O [cytosol] + Mercury charged 2 [cytosol] → ADP [cytosol] + H+ [cytosol] + Mercury charged 2 [periplasm] + Phosphate [cytosol] | several | - | NOEGBLFC_00145 | -
Mercury (Hg+2) transport out via proton antiport (periplasm) | H+ [periplasm] + Mercury charged 2 [cytosol] → H+ [cytosol] + Mercury charged 2 [periplasm] | several | - | NOEGBLFC_01301 | -
Magnesium (+2) transport in via diffusion | Magnesium [periplasm] → Magnesium [cytosol] | several | - | NOEGBLFC_02408 or NOEGBLFC_04363 | -
Magnesium (Mg+2) ABC transporter (ubtake, periplasm) | ATP [cytosol] + H2O [cytosol] + Magnesium [periplasm] → ADP [cytosol] + H+ [cytosol] + Magnesium [cytosol] + Phosphate [cytosol] | several | 3.6.3.2 | NOEGBLFC_00306 or NOEGBLFC_00307 | -
Molybdate transport via ABC system (periplasm) | ATP [cytosol] + H2O [cytosol] + Molybdate [periplasm] → ADP [cytosol] + H+ [cytosol] + Molybdate [cytosol] + Phosphate [cytosol] | several | 3.6.3.29 | NOEGBLFC_03799 or (NOEGBLFC_00664 and NOEGBLFC_00665 and NOEGBLFC_00666) or (NOEGBLFC_04298 and NOEGBLFC_04299 and NOEGBLFC_04300) or (NOEGBLFC_01299 and NOEGBLFC_04298 and NOEGBLFC_04299 and NOEGBLFC_04300) or (NOEGBLFC_04298 and NOEGBLFC_04299 and NOEGBLFC_04300 and NOEGBLFC_04301) | -
Sodium proton antiporter (H:NA is 2) (periplasm) | 2 H+ [periplasm] + Sodium [cytosol] → 2 H+ [cytosol] + Sodium [periplasm] | several | - | NOEGBLFC_02615 | -
Sodium transport out via proton antiport (cytoplasm to periplasm) | H+ [periplasm] + Sodium [cytosol] → H+ [cytosol] + Sodium [periplasm] | several | - | NOEGBLFC_02968 or NOEGBLFC_03671 | -
Ammonia reversible transport (periplasm) | Ammonium [periplasm] ⇌ Ammonium [cytosol] | several | - | NOEGBLFC_01923 (can also be spontaneous) | -
Nitric Oxide Synthase (intermediate forming) | L-Arginine + NADPH + O2 → H2O + NADP+ + N-(omega)-Hydroxyarginine | cytosol | - | - | -
N-omega-Hydroxyarginine NADPH oxygen oxidoreductase | NADPH + 2 N-(omega)-Hydroxyarginine + O2 ⇌ 2 L-Citrulline + 3 H+ + NADP+ + 2 Nitric oxide | cytosol | - | - | -
NO transport (diffusion) | Nitric oxide [periplasm] ⇌ Nitric oxide [cytosol] | several | - | none (spontaneous) | -
O2 transport via diffusion (periplasm) | O2 [periplasm] ⇌ O2 [cytosol] | several | - | none (spontaneous) | -
Phosphate reversible transport via symport (periplasm) | H+ [periplasm] + Phosphate [periplasm] → H+ [cytosol] + Phosphate [cytosol] | several | - | NOEGBLFC_00191 | -
Phosphate export via facillated diffusion (periplasm) | Phosphate [cytosol] → Phosphate [periplasm] | several | - | NOEGBLFC_02101 | -
Phosphate transport via ABC system (uptake, periplasm) | ATP [cytosol] + H2O [cytosol] + Phosphate [periplasm] → ADP [cytosol] + H+ [cytosol] + 2 Phosphate [cytosol] | several | 3.6.3.27 | (NOEGBLFC_00449 and NOEGBLFC_00450 and NOEGBLFC_00451 and NOEGBLFC_00452) or (NOEGBLFC_01862 and NOEGBLFC_04355 and NOEGBLFC_04356 and NOEGBLFC_04357) | -
Salmochelin s2 Fe III import | H+ [periplasm] + Salmochelin-S2-Fe-III [extracellular space] → H+ [cytosol] + Salmochelin-S2-Fe-III [periplasm] | several | - | NOEGBLFC_01654 | -
Salmochelin s2 Fe III transport via ABC system periplasm | ATP [cytosol] + H2O [cytosol] + Salmochelin-S2-Fe-III [periplasm] → ADP [cytosol] + H+ [cytosol] + Phosphate [cytosol] + Salmochelin-S2-Fe-III [cytosol] | several | - | NOEGBLFC_02754 and NOEGBLFC_02755 and NOEGBLFC_02756 and NOEGBLFC_03882 | -
Salmochelin s2 Fe III reduction and offloading | FADH2 + 2 Salmochelin-S2-Fe-III → FAD + 2 Fe2+ + 4 H+ + 2 Salmochelin-S2 | cytosol | - | - | -
Salmochelin s2 hydrolase | H2O + Salmochelin-S2 → Salmochelin-S1 + Salmochelin-SX | cytosol | - | - | -
Salmochelin s1 hydrolase | H2O + Salmochelin-S1 → 2,3-dihydroxybenzoylserine + Salmochelin-SX + H+ | cytosol | - | - | -
Salmochelin S4 Fe III transport via ABC system periplasm | ATP [cytosol] + H2O [cytosol] + Salmochelin-S4-Fe-III [periplasm] → ADP [cytosol] + H+ [cytosol] + Phosphate [cytosol] + Salmochelin-S4-Fe-III [cytosol] | several | - | NOEGBLFC_02754 and NOEGBLFC_02755 and NOEGBLFC_02756 and NOEGBLFC_03882 | -
Salmochelin S4 Fe III reduction Fe III unloading | FADH2 + 2 Salmochelin-S4-Fe-III → FAD + 2 Fe2+ + 4 H+ + 2 Salmochelin-S4 | cytosol | - | - | -
Salmochelin S4 transport secretion periplasm | H+ [periplasm] + Salmochelin-S4 [periplasm] → H+ [cytosol] + Salmochelin-S4 [extracellular space] | several | - | - | -
Selenite transport via diffusion, cytosol | Selenite [extracellular space] ⇌ Selenite [cytosol] | several | - | - | -
Selenatenate transport via ABC system (periplasm) | ATP [cytosol] + H2O [cytosol] + Selenate [periplasm] → ADP [cytosol] + H+ [cytosol] + Phosphate [cytosol] + Selenate [cytosol] | several | - | NOEGBLFC_03348 or NOEGBLFC_03349 or (NOEGBLFC_00865 and NOEGBLFC_00866 and NOEGBLFC_03458) or (NOEGBLFC_01299 and NOEGBLFC_04298 and NOEGBLFC_04299 and NOEGBLFC_04300) or (NOEGBLFC_04298 and NOEGBLFC_04299 and NOEGBLFC_04300 and NOEGBLFC_04301) | -
Selenate reductase | Menaquinol 8 + Selenate → H2O + Menaquinone 8 + Selenite | cytosol | - | - | -
Selenate transport via proton symport (periplasm) | 2 H+ [periplasm] + Selenate [periplasm] → 2 H+ [cytosol] + Selenate [cytosol] | several | - | NOEGBLFC_04298 and NOEGBLFC_04299 and NOEGBLFC_04300 and NOEGBLFC_04301 | -
Selenite ABC transporter (periplasm) | ATP [cytosol] + H2O [cytosol] + Selenite [periplasm] → ADP [cytosol] + H+ [cytosol] + Phosphate [cytosol] + Selenite [cytosol] | several | - | (NOEGBLFC_01299 and NOEGBLFC_04298 and NOEGBLFC_04299 and NOEGBLFC_04300) or (NOEGBLFC_04298 and NOEGBLFC_04299 and NOEGBLFC_04300 and NOEGBLFC_04301) | -
Selenite transport via proton symport (periplasm) | H+ [periplasm] + Selenite [periplasm] → H+ [cytosol] + Selenite [cytosol] | several | - | NOEGBLFC_04298 and NOEGBLFC_04299 and NOEGBLFC_04300 and NOEGBLFC_04301 | -
Sulfate transport in via proton symport (periplasm to cytoplasm) | H+ [periplasm] + Sulfate [periplasm] → H+ [cytosol] + Sulfate [cytosol] | several | - | NOEGBLFC_04289 | -
Sulfate transport via ABC system (periplasm) | ATP [cytosol] + H2O [cytosol] + Sulfate [periplasm] → ADP [cytosol] + H+ [cytosol] + Phosphate [cytosol] + Sulfate [cytosol] | several | 3.6.3.25 | NOEGBLFC_02789 or NOEGBLFC_03348 or NOEGBLFC_03799 or (NOEGBLFC_00664 and NOEGBLFC_00665 and NOEGBLFC_00666) or (NOEGBLFC_04298 and NOEGBLFC_04299 and NOEGBLFC_04300) or (NOEGBLFC_01299 and NOEGBLFC_04298 and NOEGBLFC_04299 and NOEGBLFC_04300) or (NOEGBLFC_04298 and NOEGBLFC_04299 and NOEGBLFC_04300 and NOEGBLFC_04301) | -
Thiosulfate transport via ABC system (periplasm) | ATP [cytosol] + H2O [cytosol] + Thiosulfate [periplasm] → ADP [cytosol] + H+ [cytosol] + Phosphate [cytosol] + Thiosulfate [cytosol] | several | 3.6.3.25 | NOEGBLFC_03348 or NOEGBLFC_03799 or (NOEGBLFC_04298 and NOEGBLFC_04299 and NOEGBLFC_04300) or (NOEGBLFC_01299 and NOEGBLFC_04298 and NOEGBLFC_04299 and NOEGBLFC_04300) or (NOEGBLFC_04298 and NOEGBLFC_04299 and NOEGBLFC_04300 and NOEGBLFC_04301) | -
Cadmium (Cd+2) ABC transporter (periplasm) | ATP [cytosol] + Cadmium [cytosol] + H2O [cytosol] → ADP [cytosol] + Cadmium [periplasm] + H+ [cytosol] + Phosphate [cytosol] | several | 3.6.3.3, 3.6.3.46 | NOEGBLFC_00145 | -
Cadmium (+2) transport in via permease (no H+) | Cadmium [periplasm] → Cadmium [cytosol] | several | - | - | -
Cadmium (Cd+2) transport out via proton antiport (periplasm) | Cadmium [cytosol] + H+ [periplasm] → Cadmium [periplasm] + H+ [cytosol] | several | - | NOEGBLFC_00652 or NOEGBLFC_01301 | -
Chloride transport out via proton antiport (2:1) (periplasm) | 2 Chloride [cytosol] + H+ [periplasm] → 2 Chloride [periplasm] + H+ [cytosol] | several | - | NOEGBLFC_01138 or NOEGBLFC_02489 | -
Chloride ion transport in via diffusion (periplasm) | Chloride [periplasm] → Chloride [cytosol] | several | - | NOEGBLFC_02489 | -
Cobalt (Co+2) ABC transporter (periplasm) | ATP [cytosol] + Co2+ [cytosol] + H2O [cytosol] → ADP [cytosol] + Co2+ [periplasm] + H+ [cytosol] + Phosphate [cytosol] | several | - | NOEGBLFC_00145 | -
Cobalt transport in via permease (no H+) | Co2+ [periplasm] → Co2+ [cytosol] | several | - | NOEGBLFC_02408 | -
Cobalt (Co+2) transport out via proton antiport (periplasm) | Co2+ [cytosol] + H+ [periplasm] → Co2+ [periplasm] + H+ [cytosol] | several | - | NOEGBLFC_00652 or NOEGBLFC_01301 | -
Potassium ABC transporter (periplasm) | ATP [cytosol] + H2O [cytosol] + Potassium [periplasm] → ADP [cytosol] + H+ [cytosol] + Potassium [cytosol] + Phosphate [cytosol] | several | 3.6.3.10, 3.6.3.12 | NOEGBLFC_00251 or (NOEGBLFC_00252 and NOEGBLFC_00253 and NOEGBLFC_00254) | -
Potassium transport out via proton antiport (periplasm) | H+ [periplasm] + Potassium [cytosol] → H+ [cytosol] + Potassium [periplasm] | several | - | NOEGBLFC_00047 or NOEGBLFC_01959 or NOEGBLFC_02968 or NOEGBLFC_03597 or NOEGBLFC_03671 | -
Potassium transport in via proton symport (periplasm) | H+ [periplasm] + Potassium [periplasm] → H+ [cytosol] + Potassium [cytosol] | several | - | NOEGBLFC_00475 or NOEGBLFC_02121 or (NOEGBLFC_02121 and NOEGBLFC_03179) | -
Manganese (Mn+2) transport out via proton antiport (periplasm) | H+ [periplasm] + Manganese [cytosol] → H+ [cytosol] + Manganese [periplasm] | several | - | NOEGBLFC_00652 or NOEGBLFC_01301 | -
Manganese Mn2 transport via ABC system periplasm | ATP [cytosol] + H2O [cytosol] + Manganese [periplasm] → ADP [cytosol] + H+ [cytosol] + Manganese [cytosol] + Phosphate [cytosol] | several | 3.6.3.35 | (NOEGBLFC_03803 and NOEGBLFC_03804 and NOEGBLFC_03805) or (NOEGBLFC_03803 and NOEGBLFC_03804 and NOEGBLFC_03805 and NOEGBLFC_03806) | -
Nickle (Ni+2) ABC transporter (periplasm) | ATP [cytosol] + H2O [cytosol] + Nickel [cytosol] → ADP [cytosol] + H+ [cytosol] + Nickel [periplasm] + Phosphate [cytosol] | several | 3.6.3.24 | NOEGBLFC_00145 | -
Nickel (+2) transport in via permease (no H+) | Nickel [periplasm] → Nickel [cytosol] | several | - | NOEGBLFC_02408 | -
Nickle (Ni+2) transport out via proton antiport (periplasm) | H+ [periplasm] + Nickel [cytosol] → H+ [cytosol] + Nickel [periplasm] | several | - | NOEGBLFC_00652 or NOEGBLFC_01301 | -
Nickel transport via ABC system (uptake, periplasm) | ATP [cytosol] + H2O [cytosol] + Nickel [periplasm] → ADP [cytosol] + H+ [cytosol] + Nickel [cytosol] + Phosphate [cytosol] | several | 3.6.3.24 | NOEGBLFC_00306 or (NOEGBLFC_02685 and NOEGBLFC_03337) or (NOEGBLFC_02684 and NOEGBLFC_03337 and NOEGBLFC_03871) or (NOEGBLFC_01824 and NOEGBLFC_02684 and NOEGBLFC_03337 and NOEGBLFC_03871) | -
Nitrite transport in via proton symport, reversible (periplasm) | H+ [periplasm] + Nitrite [periplasm] → H+ [cytosol] + Nitrite [cytosol] | several | - | NOEGBLFC_02265 | -
Nitrate transport in via nitrite antiport (periplasm) | Nitrite [cytosol] + Nitrate [periplasm] → Nitrite [periplasm] + Nitrate [cytosol] | several | - | NOEGBLFC_02265 | -
Zinc (Zn+2) ABC transporter, efflux (periplasm) | ATP [cytosol] + H2O [cytosol] + Zinc [cytosol] → ADP [cytosol] + H+ [cytosol] + Phosphate [cytosol] + Zinc [periplasm] | several | 3.6.3.5 | NOEGBLFC_00145 | -
Zinc (Zn+2) transport via ABC system (periplasm) | ATP [cytosol] + H2O [cytosol] + Zinc [periplasm] → ADP [cytosol] + H+ [cytosol] + Phosphate [cytosol] + Zinc [cytosol] | several | 3.6.3.5 | NOEGBLFC_00661 or NOEGBLFC_00875 or (NOEGBLFC_03674 and NOEGBLFC_03676) or (NOEGBLFC_03674 and NOEGBLFC_03675 and NOEGBLFC_03676) | -
Zinc (Zn+2) transport out via proton antiport (periplasm) | H+ [periplasm] + Zinc [cytosol] → H+ [cytosol] + Zinc [periplasm] | several | - | NOEGBLFC_00652 or NOEGBLFC_01301 | -